A KEGG organism pathway
Organism: Charadrius vociferus (killdeer) (Eukaryotes > Animals > Birds > other Neoaves)
Derived from the reference map by orthology, which does not show that the pathway is active here.

[Reaction sequence 1 (genes listed for only part of it)]
1. Oxaloacetate + Acetyl-CoA => Citrate. Reaction R00351. No gene is listed for this step.
2. Citrate => Isocitrate. Citrate <=> cis-Aconitate + H2O (R01325, EC 4.2.1.3). Catalysed by aconitate hydratase: ACO1 (104286651), ACO2 (104295522). Then: Isocitrate <=> cis-Aconitate + H2O (R01900, EC 4.2.1.3). Catalysed by aconitate hydratase: ACO1, ACO2. Alternatively: Citrate <=> Isocitrate (R01324, EC 4.2.1.3). Catalysed by aconitate hydratase: ACO1, ACO2.
3. Isocitrate => 2-Oxoglutarate. Isocitrate + NADP+ <=> Oxalosuccinate + NADPH + H+ (R01899, EC 1.1.1.42). Catalysed by isocitrate dehydrogenase: 104287510, IDH1 (104291016). Then: Oxalosuccinate <=> 2-Oxoglutarate + CO2 (R00268, EC 1.1.1.42). Catalysed by isocitrate dehydrogenase: 104287510, IDH1. Alternatively: Isocitrate + NADP+ <=> 2-Oxoglutarate + CO2 + NADPH + H+ (R00267, EC 1.1.1.42). Catalysed by isocitrate dehydrogenase: 104287510, IDH1. Alternatively: Isocitrate + NAD+ <=> 2-Oxoglutarate + CO2 + NADH + H+ (R00709, EC 1.1.1.41). Catalysed by isocitrate dehydrogenase (NAD+): IDH3B (104286983), IDH3A (104287983).

[Further reactions]
3-Methyl-2-oxobutanoic acid <=> L-Valine. L-Valine + 2-Oxoglutarate <=> 3-Methyl-2-oxobutanoic acid + L-Glutamate (R01214, EC 2.6.1.42). Catalysed by branched-chain amino acid aminotransferase: BCAT1 (104281723).
(S)-3-Methyl-2-oxopentanoic acid <=> L-Isoleucine. L-Isoleucine + 2-Oxoglutarate <=> (S)-3-Methyl-2-oxopentanoic acid + L-Glutamate (R02199, EC 2.6.1.42). Catalysed by branched-chain amino acid aminotransferase: BCAT1.
N-Acetylornithine => L-Ornithine. N-Acetylornithine + H2O <=> Acetate + L-Ornithine (R00669, EC 3.5.1.14). Catalysed by aminoacylase: ACY1 (104291962).
2-Oxoglutarate <=> L-Glutamate. L-Alanine + 2-Oxoglutarate <=> Pyruvate + L-Glutamate (R00258, EC 2.6.1.2). Catalysed by alanine transaminase: GPT2 (104294453).
Links 2-Oxoglutarate + L-Phenylalanine and L-Glutamate + Phenylpyruvate. L-Phenylalanine + 2-Oxoglutarate <=> Phenylpyruvate + L-Glutamate (R00694, EC 2.6.1.1). Catalysed by aspartate aminotransferase, cytoplasmic: GOT1 (104288814); aspartate aminotransferase, mitochondrial: GOT2 (104284872).
Links 2-Oxoglutarate + L-Tyrosine and L-Glutamate + 3-(4-Hydroxyphenyl)pyruvate. L-Tyrosine + 2-Oxoglutarate <=> 3-(4-Hydroxyphenyl)pyruvate + L-Glutamate (R00734, EC 2.6.1.1). Catalysed by aspartate aminotransferase, cytoplasmic: GOT1; aspartate aminotransferase, mitochondrial: GOT2.
2-Oxoglutarate => Succinyl-CoA. 2-Oxoglutarate + CoA + NAD+ <=> Succinyl-CoA + CO2 + NADH + H+ (R08549, EC 1.2.1.105). Catalysed by 2-oxoglutarate dehydrogenase E1 component: OGDH (104282135), OGDHL (104293535); dihydrolipoyl dehydrogenase: DLD (104291611); 2-oxoglutarate dehydrogenase E2 component (dihydrolipoamide succinyltransferase): DLST (104288259).
2-Oxoadipate => Glutaryl-CoA. 2-Oxoadipate + CoA + NAD+ <=> Glutaryl-CoA + CO2 + NADH + H+ (R01933, EC 1.2.1.-). Catalysed by dihydrolipoyl dehydrogenase: DLD; 2-oxoglutarate dehydrogenase E2 component (dihydrolipoamide succinyltransferase): DLST; 2-oxoadipate dehydrogenase E1 component: DHTKD1 (104284652).
2-Oxoadipate <=> L-2-Aminoadipate. L-2-Aminoadipate + 2-Oxoglutarate <=> 2-Oxoadipate + L-Glutamate (R01939, EC 2.6.1.39). Catalysed by kynurenine/2-aminoadipate aminotransferase: AADAT (104294163).
Pyruvate => Acetyl-CoA. Pyruvate + CoA + NAD+ <=> Acetyl-CoA + CO2 + NADH + H+ (R00209, EC 1.2.1.104). Catalysed by pyruvate dehydrogenase E1 component subunit alpha: PDHA1 (104286246); pyruvate dehydrogenase E1 component subunit beta: PDHB (104293074); dihydrolipoyl dehydrogenase: DLD; pyruvate dehydrogenase E2 component (dihydrolipoyllysine-residue acetyltransferase): DLAT (104284180).
3-Methyl-2-oxobutanoic acid => 2-Methylpropanoyl-CoA. 3-Methyl-2-oxobutanoic acid + CoA + NAD+ <=> 2-Methylpropanoyl-CoA + CO2 + NADH + H+ (R01210, EC 1.2.1.25). Catalysed by 2-oxoisovalerate dehydrogenase E1 component subunit beta: BCKDHB (104288636); dihydrolipoyl dehydrogenase: DLD; 2-oxoisovalerate dehydrogenase E2 component (dihydrolipoyl transacylase): DBT (104286335).
2-Oxobutanoate <=> (S)-2-Aminobutanoate. (S)-2-Aminobutanoate + 2-Oxoglutarate <=> 2-Oxobutanoate + L-Glutamate (R10991, EC 2.6.1.42). Catalysed by branched-chain amino acid aminotransferase: BCAT1.
2-Oxobutanoate <=> (S)-2-Aminobutanoate. L-Alanine + 2-Oxobutanoate <=> Pyruvate + (S)-2-Aminobutanoate (R10992, EC 2.6.1.44). Catalysed by alanine-glyoxylate transaminase / (R)-3-amino-2-methylpropionate-pyruvate transaminase: AGXT2 (104295014).
(S)-3-Methyl-2-oxopentanoic acid => (S)-2-Methylbutanoyl-CoA. (S)-3-Methyl-2-oxopentanoic acid + CoA + NAD+ <=> (S)-2-Methylbutanoyl-CoA + CO2 + NADH + H+ (R03171, EC 1.2.1.25). Catalysed by 2-oxoisovalerate dehydrogenase E1 component subunit beta: BCKDHB; dihydrolipoyl dehydrogenase: DLD; 2-oxoisovalerate dehydrogenase E2 component (dihydrolipoyl transacylase): DBT.
Oxaloacetate <=> L-Aspartate. L-Aspartate + 2-Oxoglutarate <=> Oxaloacetate + L-Glutamate (R00355, EC 2.6.1.1). Catalysed by aspartate aminotransferase, cytoplasmic: GOT1; aspartate aminotransferase, mitochondrial: GOT2.
4-Methyl-2-oxopentanoate <=> L-Leucine. L-Leucine + 2-Oxoglutarate <=> 4-Methyl-2-oxopentanoate + L-Glutamate (R01090, EC 2.6.1.42). Catalysed by branched-chain amino acid aminotransferase: BCAT1.
4-Methyl-2-oxopentanoate => 3-Methylbutanoyl-CoA. 4-Methyl-2-oxopentanoate + CoA + NAD+ <=> 3-Methylbutanoyl-CoA + CO2 + NADH + H+ (R01651, EC 1.2.1.25). Catalysed by 2-oxoisovalerate dehydrogenase E1 component subunit beta: BCKDHB; dihydrolipoyl dehydrogenase: DLD; 2-oxoisovalerate dehydrogenase E2 component (dihydrolipoyl transacylase): DBT.
L-Alanine <=> Pyruvate. L-Alanine + Glyoxylate <=> Pyruvate + Glycine (R00369, EC 2.6.1.44). Catalysed by alanine-glyoxylate transaminase / (R)-3-amino-2-methylpropionate-pyruvate transaminase: AGXT2; alanine-glyoxylate transaminase / serine-glyoxylate transaminase / serine-pyruvate transaminase: AGXT (104293556).
Links 2-Oxo-5-methylthiopentanoic acid and Homomethionine. 2-Oxo-5-methylthiopentanoic acid + L-Amino acid <=> Homomethionine + 2-Oxo acid (R08622, EC 2.6.1.-). Catalysed by branched-chain amino acid aminotransferase: BCAT1.
Links 2-Oxo-6-methylthiohexanoic acid and Dihomomethionine. 2-Oxo-6-methylthiohexanoic acid + L-Amino acid <=> Dihomomethionine + 2-Oxo acid (R08626, EC 2.6.1.-). Catalysed by branched-chain amino acid aminotransferase: BCAT1.

Name of this pathway: 2-Oxocarboxylic acid metabolism - Charadrius vociferus (killdeer)
KEGG pathway cvf01210
Class: Pathway map

2-Oxocarboxylic acids, also called 2-oxo acids and alpha-keto acids, are the most elementary set of metabolites that includes pyruvate (2-oxopropanoate), 2-oxobutanoate, oxaloacetate (2-oxosuccinate) and 2-oxoglutarate. This diagram illustrates the architecture of chain extension and modification reaction modules for 2-oxocarboxylic acids. The chain extension module RM001 is a tricarboxylic pathway where acetyl-CoA derived carbon is used to extend the chain length by one. The chain modification modules RM002 (including RM032) and RM033, together with a reductive amination step (RC00006 or RC00036), generate basic and branched-chain amino acids, respectively. The modification module RM030 is used in the biosynthesis of glucosinolates, a class of plant secondary metabolites, for conversion to oxime followed by addition of thio-glucose moiety. Furthermore, the chain extension from 2-oxoadipate to 2-oxosuberate is followed by coenzyme B biosynthesis in methonogenic archaea.

[Modules complete in this genome]
Citrate cycle, second carbon oxidation, 2-oxoglutarate => oxaloacetate (M00011)
Pyruvate oxidation, pyruvate => acetyl-CoA (M00307)

[Related pathways]
Citrate cycle (TCA cycle); Arginine biosynthesis; Alanine, aspartate and glutamate metabolism; Glycine, serine and threonine metabolism; Cysteine and methionine metabolism; Valine, leucine and isoleucine biosynthesis; Lysine degradation; Pyruvate metabolism; Propanoate metabolism
